One subsystem of EMBL GEMs Megasphaera massiliensis NP3, a genome-scale metabolic model of Megasphaera massiliensis NP3: 6 reactions and 4 genes.
The model file names no subsystems; reactions are grouped by the subsystem or pathway that their identifiers have in BiGG, VMH, KEGG or MetaCyc, so a group may be only a fragment of its pathway.

1. Hydroxymethylpyrimidine kinase (CTP)
   4-Amino-5-hydroxymethyl-2-methylpyrimidine + CTP -> 4-Amino-2-methyl-5-phosphomethylpyrimidine + CDP + H+  (cytosol)
   Genes: WP_044503492.1

2. Hydroxymethylpyrimidine kinase (UTP)
   4-Amino-5-hydroxymethyl-2-methylpyrimidine + UTP -> 4-Amino-2-methyl-5-phosphomethylpyrimidine + H+ + UDP  (cytosol)
   Genes: WP_044503492.1

3. Hydroxymethylpyrimidine kinase (GTP)
   4-Amino-5-hydroxymethyl-2-methylpyrimidine + GTP -> 4-Amino-2-methyl-5-phosphomethylpyrimidine + GDP + H+  (cytosol)
   Genes: WP_044503492.1

4. Phosphopantothenate-cysteine ligase, EC 6.3.2.5
   D-4'-Phosphopantothenate + CTP + L-Cysteine -> N-((R)-4-Phosphopantothenoyl)-L-cysteine + CDP + H+ + Phosphate  (cytosol)
   Genes: coaBC

5. Oxygen Independent coproporphyrinogen-III oxidase
   2 S-Adenosyl-L-methionine + Coproporphyrinogen III + 2 NADPH + 2 Ferredoxin (oxidized form 4:2) -> 2 CO2 + 2 5'-Deoxyadenosine + 2 H+ + 2 L-Methionine + 2 NADP+ + Protoporphyrinogen IX + 2 Ferredoxin (reduced form 4:2)  (cytosol)
   Genes: WP_044503980.1

6. 2C-methyl-D-erythritol 2,4 cyclodiphosphate dehydratase
   2-C-methyl-D-erythritol 2,4-cyclodiphosphate + H+ + Ferredoxin (reduced form 4:2) -> 1-hydroxy-2-methyl-2-(E)-butenyl 4-diphosphate + H2O + Ferredoxin (oxidized form 4:2)  (cytosol)
   Genes: WP_044504088.1

Genes: WP_044503980.1, WP_044503492.1, WP_044504088.1, coaBC

Subsystem: Vitamins and Cofactor Biosynthesis